One subsystem of P3_C2 (Mvgnu/glyclact), a genome-scale metabolic model of an organism or community that the file does not name: 4 reactions and 4 genes.
The model file names no subsystems; reactions are grouped by the subsystem or pathway that their identifiers have in BiGG, VMH, KEGG or MetaCyc, so a group may be only a fragment of its pathway.

1. Fatty acid biosynthesis (n-C14:1)
   Dodecanoyl-ACP (n-C12:0ACP) + 2 H+ + Malonyl-[acyl-carrier protein] + NADPH => Acyl carrier protein + CO2 + H2O + NADP+ + Cis-tetradec-7-enoyl-[acyl-carrier protein] (n-C14:1)  (cytosol)
   Genes: JDLLKACB_00649 or (JDLLKACB_00649 and JDLLKACB_03026)

2. B-ketoacyl synthetase (octadecanoate), EC 2.3.1.41
   Acetyl-CoA + 23 H+ + 8 Malonyl CoA + 16 NADPH => 8 CO2 + 9 CoA + 7 H2O + 16 NADP+ + Octadecanoate (n-C18:0)  (cytosol)
   Genes: (JDLLKACB_01340 and JDLLKACB_03026) or (JDLLKACB_01340 and JDLLKACB_01535 and JDLLKACB_03026)

3. B-ketoacyl synthetase (n-C18:1)
   Acetyl-CoA + 22 H+ + 8 Malonyl CoA + 15 NADPH => 8 CO2 + 9 CoA + 7 H2O + 15 NADP+ + Octadecenoate (n-C18:1)  (cytosol)
   Genes: (JDLLKACB_01340 and JDLLKACB_03026) or (JDLLKACB_01340 and JDLLKACB_01535 and JDLLKACB_03026)

4. B-ketoacyl synthetase (n-C16:1)
   Acetyl-CoA + 19 H+ + 7 Malonyl CoA + 13 NADPH => 7 CO2 + 8 CoA + 6 H2O + Hexadecenoate (n-C16:1) + 13 NADP+  (cytosol)
   Genes: (JDLLKACB_01340 and JDLLKACB_03026) or (JDLLKACB_01340 and JDLLKACB_01535 and JDLLKACB_03026)

Genes: JDLLKACB_00649, JDLLKACB_03026, JDLLKACB_01340, JDLLKACB_01535

Subsystem: Fatty acid synthesis